One subsystem of Alcanivorax-pacificus (paromita98/RECONSTRUCTION-OF-GENOME-SCALE-METABOLIC-MODEL), a genome-scale metabolic model of Isoalcanivorax pacificus: 6 reactions and 2 genes.

1. L-Tryptophan:2-oxoglutarate aminotransferase, EC 2.6.1.1, 2.6.1.57, 2.6.1.27
   2-Oxoglutarate + L-Tryptophan ⇌ L-Glutamate + Indolepyruvate  (cytosol)
   Genes: NZ_CP004387_1_2312459_2313628 or NZ_CP004387_1_766804_765707
   KEGG R00684; MetaNetX MNXR104947

2. 5-Hydroxy-L-tryptophan:2-oxoglutarate aminotransferase, EC 2.6.1.1, 2.6.1.57, 2.6.1.27
   2-Oxoglutarate + 5-Hydroxy-L-tryptophan ⇌ L-Glutamate + 5-Hydroxyindolepyruvate  (cytosol)
   Genes: NZ_CP004387_1_2312459_2313628 or NZ_CP004387_1_766804_765707
   MetaNetX MNXR107675

3. L-Tryptophan:phenylpyruvate aminotransferase, EC 2.6.1.28
   L-Tryptophan + Phenylpyruvate ⇌ Indolepyruvate + L-Phenylalanine  (cytosol)
   MetaNetX MNXR106959

4. methionine--phenylpyruvate transaminase, EC 2.6.1.28
   L-Phenylalanine + 4-methylthio 2-oxobutyrate ⇌ L-Methionine + Phenylpyruvate  (cytosol)
   MetaNetX MNXR122008

5. 3-(indol-3-yl)pyruvate carboxy-lyase [(2-indol-3-yl)acetaldehyde-forming], EC 4.1.1.43
   H+ + Indolepyruvate → CO2 + Indoleacetaldehyde  (cytosol)
   KEGG R01974; MetaNetX MNXR100837

6. indole-3-ethanol:NAD+ oxidoreductase, EC 1.1.1.190
   NAD + Tryptophol ⇌ H+ + NADH + Indoleacetaldehyde  (cytosol)
   KEGG R02679; MetaNetX MNXR95724

Genes: NZ_CP004387_1_2312459_2313628, NZ_CP004387_1_766804_765707

Subsystem: L-tryptophan degradation VIII (to tryptophol)